Purine metabolism - Vibrio sp. D3
KEGG pathway vii00230
Organism: Vibrio sp. D3 (Prokaryotes > Bacteria > other Gammaproteobacteria > Vibrio)
Projected from a reference pathway through KEGG orthologs, so not all of it need apply to this organism.
Only part of this genome's gene assignments is listed here.
Class: Metabolism > Nucleotide metabolism

[De novo purine biosynthesis, PRPP + glutamine => IMP (module M00048, complete in this genome)]
1. 5-Phospho-alpha-D-ribose 1-diphosphate + L-Glutamine => 5-Phosphoribosylamine. 5-Phosphoribosylamine + Diphosphate + L-Glutamate <=> L-Glutamine + 5-Phospho-alpha-D-ribose 1-diphosphate + H2O (R01072, EC 2.4.2.14). Catalysed by amidophosphoribosyltransferase: purF (ACHFJ9_18330).
2. 5-Phosphoribosylamine => 5'-Phosphoribosylglycinamide. Reaction R04144.
3. 5'-Phosphoribosylglycinamide => 5'-Phosphoribosyl-N-formylglycinamide. 10-Formyltetrahydrofolate + 5'-Phosphoribosylglycinamide <=> Tetrahydrofolate + 5'-Phosphoribosyl-N-formylglycinamide (R04325, EC 2.1.2.2). Catalysed by phosphoribosylglycinamide formyltransferase 1: purN (ACHFJ9_18815).
4. 5'-Phosphoribosyl-N-formylglycinamide => 2-(Formamido)-N1-(5'-phosphoribosyl)acetamidine. ATP + 5'-Phosphoribosyl-N-formylglycinamide + L-Glutamine + H2O <=> ADP + Orthophosphate + 2-(Formamido)-N1-(5'-phosphoribosyl)acetamidine + L-Glutamate (R04463, EC 6.3.5.3). Catalysed by phosphoribosylformylglycinamidine synthase: purL (ACHFJ9_11345).
5. 2-(Formamido)-N1-(5'-phosphoribosyl)acetamidine => Aminoimidazole ribotide. ATP + 2-(Formamido)-N1-(5'-phosphoribosyl)acetamidine <=> ADP + Orthophosphate + Aminoimidazole ribotide (R04208, EC 6.3.3.1). Catalysed by phosphoribosylformylglycinamidine cyclo-ligase: purM (ACHFJ9_18810).
6. Aminoimidazole ribotide => 5-Carboxyamino-1-(5-phospho-D-ribosyl)imidazole. Reaction R07404.
7. 5-Carboxyamino-1-(5-phospho-D-ribosyl)imidazole <=> 1-(5-Phospho-D-ribosyl)-5-amino-4-imidazolecarboxylate. Reaction R07405.
8. 1-(5-Phospho-D-ribosyl)-5-amino-4-imidazolecarboxylate <=> 1-(5'-Phosphoribosyl)-5-amino-4-(N-succinocarboxamide)-imidazole. ATP + 1-(5-Phospho-D-ribosyl)-5-amino-4-imidazolecarboxylate + L-Aspartate <=> ADP + Orthophosphate + 1-(5'-Phosphoribosyl)-5-amino-4-(N-succinocarboxamide)-imidazole (R04591, EC 6.3.2.6). Catalysed by phosphoribosylaminoimidazole-succinocarboxamide synthase: ACHFJ9_14200.
9. 1-(5'-Phosphoribosyl)-5-amino-4-(N-succinocarboxamide)-imidazole <=> 1-(5'-Phosphoribosyl)-5-amino-4-imidazolecarboxamide. 1-(5'-Phosphoribosyl)-5-amino-4-(N-succinocarboxamide)-imidazole <=> Fumarate + 1-(5'-Phosphoribosyl)-5-amino-4-imidazolecarboxamide (R04559, EC 4.3.2.2). Catalysed by adenylosuccinate lyase: purB (ACHFJ9_13600).
10. 1-(5'-Phosphoribosyl)-5-amino-4-imidazolecarboxamide => 1-(5'-Phosphoribosyl)-5-formamido-4-imidazolecarboxamide. 10-Formyltetrahydrofolate + 1-(5'-Phosphoribosyl)-5-amino-4-imidazolecarboxamide <=> Tetrahydrofolate + 1-(5'-Phosphoribosyl)-5-formamido-4-imidazolecarboxamide (R04560, EC 2.1.2.3). Catalysed by phosphoribosylaminoimidazolecarboxamide formyltransferase / IMP cyclohydrolase: purH (ACHFJ9_22195).
11. 1-(5'-Phosphoribosyl)-5-formamido-4-imidazolecarboxamide <=> IMP. IMP + H2O <=> 1-(5'-Phosphoribosyl)-5-formamido-4-imidazolecarboxamide (R01127, EC 3.5.4.10). Catalysed by phosphoribosylaminoimidazolecarboxamide formyltransferase / IMP cyclohydrolase: purH.

[Adenine ribonucleotide biosynthesis, IMP => ADP,ATP (module M00049, complete in this genome)]
1. IMP => N6-(1,2-Dicarboxyethyl)-AMP. Reaction R01135.
2. N6-(1,2-Dicarboxyethyl)-AMP => AMP. N6-(1,2-Dicarboxyethyl)-AMP <=> Fumarate + AMP (R01083, EC 4.3.2.2). Catalysed by adenylosuccinate lyase: purB.
3. AMP <=> ADP. Reaction R00127 or R00333.
4. ADP <=> ATP. ATP + NDP <=> ADP + Nucleoside triphosphate (R00331, EC 2.7.4.6). Catalysed by nucleoside-diphosphate kinase: ndk (ACHFJ9_10950).

[Deoxyribonucleotide biosynthesis, ADP/GDP/CDP/UDP => dATP/dGTP/dCTP/dUTP (module M00053, partly present)]
1. ADP => dADP. dADP + Thioredoxin disulfide + H2O <=> Thioredoxin + ADP (R02017, EC 1.17.4.1). Catalysed by ribonucleoside-diphosphate reductase alpha chain: nrdA (ACHFJ9_17185).
2. dADP <=> dATP. ATP + dADP <=> ADP + dATP (R01137, EC 2.7.4.6). Catalysed by nucleoside-diphosphate kinase: ndk.
3. New starting compound: GDP => dGDP. dGDP + Thioredoxin disulfide + H2O <=> GDP + Thioredoxin (R02019, EC 1.17.4.1). Catalysed by ribonucleoside-diphosphate reductase alpha chain: nrdA.
4. dGDP <=> dGTP. ATP + dGDP <=> ADP + dGTP (R01857, EC 2.7.4.6). Catalysed by nucleoside-diphosphate kinase: ndk.
5. New starting compound: CDP => dCDP. dCDP + Thioredoxin disulfide + H2O <=> Thioredoxin + CDP (R02024, EC 1.17.4.1). Catalysed by ribonucleoside-diphosphate reductase alpha chain: nrdA.
6. dCDP => dCTP. ATP + dCDP <=> ADP + dCTP (R02326, EC 2.7.4.6). Catalysed by nucleoside-diphosphate kinase: ndk.
7. New starting compound: UDP => dUDP. dUDP + Thioredoxin disulfide + H2O <=> Thioredoxin + UDP (R02018, EC 1.17.4.1). Catalysed by ribonucleoside-diphosphate reductase alpha chain: nrdA.
8. dUDP => dUTP. ATP + dUDP <=> ADP + dUTP (R02331, EC 2.7.4.6). Catalysed by nucleoside-diphosphate kinase: ndk.

[Adenine ribonucleotide degradation, AMP => Urate (module M00958, partly present)]
1. AMP => IMP. Reaction R00181.
2. IMP => Inosine. IMP + H2O <=> Inosine + Orthophosphate (R01126, EC 3.1.3.5). Catalysed by 5'/3'-nucleotidase: surE (ACHFJ9_20220); 5'-nucleotidase / UDP-sugar diphosphatase: ushA (ACHFJ9_11840), ushA (ACHFJ9_13940).
3. From the substrate of step 1: AMP => Adenosine. AMP + H2O <=> Adenosine + Orthophosphate (R00183, EC 3.1.3.5). Catalysed by 5'/3'-nucleotidase: surE; 5'-nucleotidase / UDP-sugar diphosphatase: ushA.
4. Adenosine => Inosine. Adenosine + H2O <=> Inosine + Ammonia (R01560, EC 3.5.4.4). Catalysed by adenosine deaminase: add (ACHFJ9_08630).
5. Inosine <=> Hypoxanthine. Inosine + Orthophosphate <=> Hypoxanthine + alpha-D-Ribose 1-phosphate (R01863, EC 2.4.2.1). Catalysed by purine-nucleoside phosphorylase: deoD (ACHFJ9_06545), deoD (ACHFJ9_19570).
6. Hypoxanthine => Xanthine. Reaction R01768 or R01769.
7. Xanthine => Urate. Reaction R02103 or R02107.

[Guanine ribonucleotide biosynthesis, IMP => GDP,GTP (module M00050, partly present)]
1. IMP => Xanthosine 5'-phosphate. Reaction R01130.
2. Xanthosine 5'-phosphate => GMP. ATP + Xanthosine 5'-phosphate + Ammonia <=> AMP + Diphosphate + GMP (R01230, EC 6.3.5.2). Catalysed by GMP synthase (glutamine-hydrolysing): guaA (ACHFJ9_11010). Alternatively: ATP + Xanthosine 5'-phosphate + L-Glutamine + H2O <=> AMP + Diphosphate + GMP + L-Glutamate (R01231, EC 6.3.5.2). Catalysed by GMP synthase (glutamine-hydrolysing): guaA.
3. GMP <=> GDP. Reaction R00332.
4. GDP <=> GTP. ATP + GDP <=> ADP + GTP (R00330, EC 2.7.4.6). Catalysed by nucleoside-diphosphate kinase: ndk.

[Guanine ribonucleotide degradation, GMP => Urate (module M00959, partly present)]
1. GMP => Guanosine. GMP + H2O <=> Guanosine + Orthophosphate (R01227, EC 3.1.3.5). Catalysed by 5'/3'-nucleotidase: surE; 5'-nucleotidase / UDP-sugar diphosphatase: ushA.
2. Guanosine <=> Guanine. Guanosine + Orthophosphate <=> Guanine + alpha-D-Ribose 1-phosphate (R02147, EC 2.4.2.1). Catalysed by purine-nucleoside phosphorylase: deoD.
3. Guanine => Xanthine. Reaction R01676.
4. Xanthine => Urate. Reaction R02103 or R02107.

[Further reactions]
  1-(5'-Phosphoribosyl)-5-amino-4-imidazolecarboxamide <=> 5-Amino-4-imidazolecarboxyamide. 1-(5'-Phosphoribosyl)-5-amino-4-imidazolecarboxamide + Diphosphate <=> 5-Amino-4-imidazolecarboxyamide + 5-Phospho-alpha-D-ribose 1-diphosphate (R04378, EC 2.4.2.7). Catalysed by adenine phosphoribosyltransferase: apt (ACHFJ9_18305).
  AMP => Adenine. AMP + H2O <=> Adenine + D-Ribose 5-phosphate (R00182, EC 3.2.2.4). Catalysed by pyrimidine/purine-5'-nucleotide nucleosidase: ppnN (ACHFJ9_11505).
  Hypoxanthine => IMP. IMP + Diphosphate <=> Hypoxanthine + 5-Phospho-alpha-D-ribose 1-diphosphate (R01132, EC 2.4.2.8). Catalysed by hypoxanthine phosphoribosyltransferase: hpt (ACHFJ9_19965).
  Adenine <=> Deoxyadenosine. Deoxyadenosine + Orthophosphate <=> Adenine + 2-Deoxy-D-ribose 1-phosphate (R02557, EC 2.4.2.1). Catalysed by purine-nucleoside phosphorylase: deoD.
  dAMP <=> Deoxyadenosine. dAMP + H2O <=> Deoxyadenosine + Orthophosphate (R02088, EC 3.1.3.5, 3.1.3.89). Catalysed by 5'/3'-nucleotidase: surE; 5'-deoxynucleotidase: yfbR (ACHFJ9_12720); 5'-nucleotidase / UDP-sugar diphosphatase: ushA.
  Deoxyadenosine => Deoxyinosine. Deoxyadenosine + H2O <=> Deoxyinosine + Ammonia (R02556, EC 3.5.4.4). Catalysed by adenosine deaminase: add.
  Deoxyinosine <=> Hypoxanthine. Deoxyinosine + Orthophosphate <=> Hypoxanthine + 2-Deoxy-D-ribose 1-phosphate (R02748, EC 2.4.2.1). Catalysed by purine-nucleoside phosphorylase: deoD.
  AMP <=> Adenine. AMP + Diphosphate <=> Adenine + 5-Phospho-alpha-D-ribose 1-diphosphate (R00190, EC 2.4.2.7). Catalysed by adenine phosphoribosyltransferase: apt.
  Inosine <=> IMP. ATP + Inosine <=> ADP + IMP (R01131, EC 2.7.1.73). Catalysed by inosine kinase: ACHFJ9_13620.
  Adenosine <=> Adenine. Adenosine + Orthophosphate <=> Adenine + alpha-D-Ribose 1-phosphate (R01561, EC 2.4.2.1). Catalysed by purine-nucleoside phosphorylase: deoD.
  Xanthine => Xanthosine 5'-phosphate. Xanthosine 5'-phosphate + Diphosphate <=> Xanthine + 5-Phospho-alpha-D-ribose 1-diphosphate (R02142, EC 2.4.2.22, 2.4.2.8). Catalysed by hypoxanthine phosphoribosyltransferase: hpt; xanthine phosphoribosyltransferase: tet(34) (ACHFJ9_11385).
  Xanthosine 5'-phosphate => Xanthosine. Xanthosine 5'-phosphate + H2O <=> Xanthosine + Orthophosphate (R02719, EC 3.1.3.5). Catalysed by 5'/3'-nucleotidase: surE; 5'-nucleotidase / UDP-sugar diphosphatase: ushA.
  Xanthosine <=> Xanthine. Xanthosine + Orthophosphate <=> Xanthine + alpha-D-Ribose 1-phosphate (R02297, EC 2.4.2.1). Catalysed by purine-nucleoside phosphorylase: deoD.
  ATP => AMP. ATP + H2O <=> AMP + Diphosphate (R00087, EC 3.6.1.9). Catalysed by nucleoside triphosphate diphosphatase: mazG (ACHFJ9_20255).
  3',5'-Cyclic AMP => AMP. 3',5'-Cyclic AMP + H2O <=> AMP (R00191, EC 3.1.4.53). Catalysed by 3',5'-cyclic-AMP phosphodiesterase: cpdA (ACHFJ9_10060).
  ATP => dATP. ATP + Formate <=> dATP + CO2 + H2O (R11634, EC 1.1.98.6). Catalysed by ribonucleoside-triphosphate reductase (formate): nrdD (ACHFJ9_00885).
  GMP <=> Guanosine. ATP + Guanosine <=> ADP + GMP (R01228, EC 2.7.1.73). Catalysed by inosine kinase: ACHFJ9_13620.
  Guanine => GMP. GMP + Diphosphate <=> Guanine + 5-Phospho-alpha-D-ribose 1-diphosphate (R01229, EC 2.4.2.22, 2.4.2.8). Catalysed by hypoxanthine phosphoribosyltransferase: hpt; xanthine phosphoribosyltransferase: tet(34).
  dGMP <=> Deoxyguanosine. dGMP + H2O <=> Deoxyguanosine + Orthophosphate (R01968, EC 3.1.3.5, 3.1.3.89). Catalysed by 5'/3'-nucleotidase: surE; 5'-deoxynucleotidase: yfbR; 5'-nucleotidase / UDP-sugar diphosphatase: ushA.
  N6-Succino-2-amino-2'-deoxyadenylate => dZMP. N6-Succino-2-amino-2'-deoxyadenylate <=> dZMP + Fumarate (R12851, EC 4.3.2.2). Catalysed by adenylosuccinate lyase: purB.
  dZDP => dZTP. dZDP + ATP <=> dZTP + ADP (R12853, EC 2.7.4.6). Catalysed by nucleoside-diphosphate kinase: ndk.
  Deoxyguanosine <=> Guanine. Deoxyguanosine + Orthophosphate <=> Guanine + 2-Deoxy-D-ribose 1-phosphate (R01969, EC 2.4.2.1). Catalysed by purine-nucleoside phosphorylase: deoD.
  dGTP => Deoxyguanosine. dGTP + H2O <=> Deoxyguanosine + Triphosphate (R01856, EC 3.1.5.1). Catalysed by dGTPase: ACHFJ9_01035.
  GTP => GMP. GTP + H2O <=> GMP + Diphosphate (R00426, EC 3.6.1.9). Catalysed by nucleoside triphosphate diphosphatase: mazG.
  GTP => Guanosine 3'-diphosphate 5'-triphosphate. ATP + GTP <=> AMP + Guanosine 3'-diphosphate 5'-triphosphate (R00429, EC 2.7.6.5). Catalysed by GTP pyrophosphokinase: relA (ACHFJ9_20260); GTP diphosphokinase / guanosine-3',5'-bis(diphosphate) 3'-diphosphatase: spoT (ACHFJ9_08845).
  Guanosine 3'-diphosphate 5'-triphosphate <=> Guanosine 3',5'-bis(diphosphate). Guanosine 3'-diphosphate 5'-triphosphate + H2O <=> Guanosine 3',5'-bis(diphosphate) + Orthophosphate (R03409, EC 3.6.1.11, 3.6.1.40). Catalysed by exopolyphosphatase / guanosine-5'-triphosphate,3'-diphosphate pyrophosphatase: ppx (ACHFJ9_10795), gppA (ACHFJ9_22690).
  Guanosine 3',5'-bis(diphosphate) <=> GDP. Guanosine 3',5'-bis(diphosphate) + H2O <=> GDP + Diphosphate (R00336, EC 3.1.7.2). Catalysed by GTP diphosphokinase / guanosine-3',5'-bis(diphosphate) 3'-diphosphatase: spoT.
  GTP => dGTP. GTP + Formate <=> dGTP + CO2 + H2O (R11633, EC 1.1.98.6). Catalysed by ribonucleoside-triphosphate reductase (formate): nrdD.
  IDP <=> ITP. ATP + IDP <=> ADP + ITP (R00722, EC 2.7.4.6). Catalysed by nucleoside-diphosphate kinase: ndk.
  ITP => IMP. ITP + H2O <=> IMP + Diphosphate (R00720, EC 3.6.1.66, 3.6.1.8). Catalysed by nucleoside triphosphate diphosphatase: mazG.
  ADP-ribose => D-Ribose 5-phosphate. ADP-ribose + H2O <=> AMP + D-Ribose 5-phosphate (R01054, EC 3.6.1.-). Catalysed by ADP compounds hydrolase: nudE (ACHFJ9_08775).
  alpha-D-Ribose 1-phosphate <=> D-Ribose 5-phosphate (R01057, EC 5.4.2.2). Catalysed by phosphoglucomutase: pgm (ACHFJ9_12250).
  dIDP <=> dITP. ATP + dIDP <=> ADP + dITP (R03530, EC 2.7.4.6). Catalysed by nucleoside-diphosphate kinase: ndk.
  2',3'-Cyclic AMP => 3'-AMP. 2',3'-Cyclic AMP + H2O <=> 3'-AMP (R03537, EC 3.1.4.16). Catalysed by 2',3'-cyclic-nucleotide 2'-phosphodiesterase / 3'-nucleotidase: cpdB (ACHFJ9_09455).
  3'-AMP => Adenosine. 3'-AMP + H2O <=> Adenosine + Orthophosphate (R01562, EC 3.1.3.6). Catalysed by 2',3'-cyclic-nucleotide 2'-phosphodiesterase / 3'-nucleotidase: cpdB; 5'/3'-nucleotidase: surE.
  2',3'-Cyclic GMP => Guanosine 3'-phosphate. 2',3'-Cyclic GMP + H2O <=> Guanosine 3'-phosphate (R05135, EC 3.1.4.16). Catalysed by 2',3'-cyclic-nucleotide 2'-phosphodiesterase / 3'-nucleotidase: cpdB.
  Guanosine 3'-phosphate => Guanosine. Guanosine 3'-phosphate + H2O <=> Guanosine + Orthophosphate (R02148, EC 3.1.3.6). Catalysed by 2',3'-cyclic-nucleotide 2'-phosphodiesterase / 3'-nucleotidase: cpdB; 5'/3'-nucleotidase: surE.
  Sulfate => Adenylyl sulfate. ATP + Sulfate <=> Diphosphate + Adenylyl sulfate (R00529, EC 2.7.7.4). Catalysed by sulfate adenylyltransferase subunit 1: cysN (ACHFJ9_09470); sulfate adenylyltransferase subunit 2: cysD (ACHFJ9_09465).
  Adenylyl sulfate => 3'-Phosphoadenylyl sulfate. ATP + Adenylyl sulfate <=> ADP + 3'-Phosphoadenylyl sulfate (R00509, EC 2.7.1.25). Catalysed by adenylylsulfate kinase: cysC (ACHFJ9_09480).

[Modules complete in this genome]
  De novo purine biosynthesis, PRPP + glutamine => IMP (M00048)
  Adenine ribonucleotide biosynthesis, IMP => ADP,ATP (M00049)
